One subsystem of Gut microbiome atlas model msp_0076, a genome-scale metabolic model of Blautia wexlerae (metagenomic species pangenome msp_0076): 13 reactions.
The model file names no subsystems; reactions are grouped by the subsystem or pathway that their identifiers have in BiGG, VMH, KEGG or MetaCyc, so a group may be only a fragment of its pathway.

1. Malonyl-CoA:pyruvate carboxyltransferase, EC 2.1.3.1
   Pyruvate + Malonyl-CoA <-> Acetyl-CoA + Oxaloacetate  (cytosol)

2. Acetoacetyl-CoA:acetate CoA-transferase, EC 2.8.3.8
   Acetate + Acetoacetyl-CoA <-> Acetyl-CoA + Acetoacetate  (cytosol)

3. 2-Hydroxybutyrate:NAD+ oxidoreductase, EC 1.1.1.27
   NADH + H+ + 2-Oxobutyrate -> NAD + 2-Hydroxybutyrate  (cytosol)

4. Glycerone-phosphate phospho-lyase, EC 4.2.3.3
   Glycerone-phosphate -> Phosphate + H+ + 2-Oxopropanal  (cytosol)

5. Propane-1,2-diol:NAD+ oxidoreductase, EC 1.1.1.77
   NADH + H+ + L-Lactaldehyde -> NAD + 1,2-Propanediol  (cytosol)

6. Propane-1,2-diol hydro-lyase, EC 4.2.1.28
   1,2-Propanediol -> H2O + Propanal  (cytosol)

7. Propane-1,3-diol:NAD+ 1-oxidoreductase, EC 1.1.1.202
   NADH + H+ + Propanal -> NAD + Optal  (cytosol)

8. Lactoyl-CoA hydro-lyase, EC 4.2.1.54
   Lactoyl-CoA <-> H2O + Acrylyl-CoA  (cytosol)

9. Acetyl-CoA:formate C-acetyltransferase, EC 2.3.1.54
   CoA + 2-Oxobutyrate -> Formate + Propionyl-CoA  (cytosol)

10. Propanoate:CoA ligase (ADP-forming), EC 6.2.1.13
   ATP + CoA + Propionate <-> ADP + Phosphate + Propionyl-CoA  (cytosol)

11. acetyl-CoA:phosphate acetyltransferase, EC 2.3.1.8
   Phosphate + H+ + Propionyl-CoA <-> CoA + Propionyl phosphate  (cytosol)

12. ATP:acetate phosphotransferase, EC 2.7.2.1, 2.7.2.15
   ADP + Propionyl phosphate -> ATP + H+ + Propionate  (cytosol)

13. 2-oxobutanoate:ferredoxin 2-oxidoreductase (CoA-propanoylating), EC 1.2.7.1, 1.2.7.2
   CoA + 2-Oxobutyrate + 2 Oxidizedferredoxin <-> CO2 + 2 H+ + Propionyl-CoA + 2 Reducedferredoxin  (cytosol)

Subsystem: Propanoate metabolism